Model Exported from COBRA Toolbox (emilpaulitz/PCM): MetaCyc:chorismate biosynthesis from 3-dehydroquinate
Organism: an organism or community that the file does not name
9 reactions and 4 genes.

reaction | equation | compartment | EC | gene rule | PMID
R01714: 5-O-(1-Carboxyvinyl)-3-phosphoshikimate phosphate-lyase (chorismate-forming) | 5-Enolpyruvyl-shikimate-3-phosphate + 12.5632 prot_G00191 → Orthophosphate + Chorismate | chloroplast | 4.2.3.5 | ATTul_0_1G44880 | -
R02413: shikimate:NADP+ 3-oxidoreductase | Nicotinamide adenine dinucleotide phosphate - reduced + H+, proton + 3-Dehydroshikimate + 0.046345 prot_G00743 → Nicotinamide adenine dinucleotide phosphate + Shikimate | chloroplast | 1.1.1.25, 1.1.1.282 | ATTul_0_3G15550 | -
SAK_h: SA kinase | Adenosine 5-triphosphate + Shikimate + 0.447474 prot_standard → Adenosine 5-diphosphate + H+, proton + Shikimate 3-phosphate | chloroplast | 2.7.1.71 | - | -
R03460_EXP_1: phosphoenolpyruvate:3-phosphoshikimate 5-O-(1-carboxyvinyl)-transferase | Phosphoenolpyruvate + Shikimate 3-phosphate + 0.128919 prot_G00405 → Orthophosphate + 5-Enolpyruvyl-shikimate-3-phosphate | chloroplast | 2.5.1.19 | ATTul_0_1G44890 | -
R03460_REV_EXP_1: phosphoenolpyruvate:3-phosphoshikimate 5-O-(1-carboxyvinyl)-transferase (reversible) | Orthophosphate + 5-Enolpyruvyl-shikimate-3-phosphate + 0.128919 prot_G00405 → Phosphoenolpyruvate + Shikimate 3-phosphate | chloroplast | 2.5.1.19 | ATTul_0_1G44890 | -
R03460_EXP_2: phosphoenolpyruvate:3-phosphoshikimate 5-O-(1-carboxyvinyl)-transferase | Phosphoenolpyruvate + Shikimate 3-phosphate + 0.128694 prot_G00476 → Orthophosphate + 5-Enolpyruvyl-shikimate-3-phosphate | chloroplast | 2.5.1.19 | ATTul_0_2G44080 | -
R03460_REV_EXP_2: phosphoenolpyruvate:3-phosphoshikimate 5-O-(1-carboxyvinyl)-transferase (reversible) | Orthophosphate + 5-Enolpyruvyl-shikimate-3-phosphate + 0.128694 prot_G00476 → Phosphoenolpyruvate + Shikimate 3-phosphate | chloroplast | 2.5.1.19 | ATTul_0_2G44080 | -
R03084: 3-dehydroquinate hydro-lyase | 3-Dehydroquinate + 0.0491855 prot_G00743 → H2O, water + 3-Dehydroshikimate | chloroplast | 4.2.1.10 | ATTul_0_3G15550 | -
R03084_REV: 3-dehydroquinate hydro-lyase (reversible) | H2O, water + 3-Dehydroshikimate + 0.0491855 prot_G00743 → 3-Dehydroquinate | chloroplast | 4.2.1.10 | ATTul_0_3G15550 | -

Genes: ATTul_0_1G44880, ATTul_0_3G15550, ATTul_0_1G44890, ATTul_0_2G44080